One subsystem of KBase model GCF_001941345.1, a genome-scale metabolic model of Corynebacterium stationis: 5 reactions and 11 genes.
The model file names no subsystems; reactions are grouped by the subsystem or pathway that their identifiers have in BiGG, VMH, KEGG or MetaCyc, so a group may be only a fragment of its pathway.

1. 3-Oxopropanoate:NAD+ oxidoreductase (decarboxylating, CoA-acetylating), EC 1.2.1.18, 1.2.1.27
   NAD + CoA + 3-Oxopropanoate <-> NADH + CO2 + Acetyl-CoA  (cytosol)
   Genes: CSTAT_RS03365

2. 3-Hydroxypropionyl-CoA hydro-lyase, EC 4.2.1.116, 4.2.1.17
   3-Hydroxypropanoyl-CoA <-> H2O + Acrylyl-CoA  (cytosol)
   Genes: CSTAT_RS12525 and CSTAT_RS12515 and CSTAT_RS03695

3. L-aspartate 1-carboxy-lyase (beta-alanine-forming), EC 4.1.1.11, 4.1.1.15
   L-Aspartate + H+ -> CO2 + beta-Alanine  (cytosol)

4. 3-aminopropanal:NAD+ oxidoreductase, EC 1.2.1.-, 1.2.1.19, 1.2.1.3
   NADH + 2 H+ + beta-Alanine <-> H2O + NAD + 3-Aminopropanal  (cytosol)
   Genes: vdh [CSTAT_RS02725] and exaC [CSTAT_RS11690] and CSTAT_RS12685 and CSTAT_RS03485 and CSTAT_RS10415

5. (R)-Pantoate:beta-alanine ligase (AMP-forming), EC 6.3.2.1
   ATP + beta-Alanine + Pantoate -> PPi + AMP + 2 H+ + PAN  (cytosol)
   Genes: panC [CSTAT_RS00090] and CSTAT_RS11335

Genes: CSTAT_RS03365, CSTAT_RS12525, CSTAT_RS12515, CSTAT_RS03695, vdh, exaC, CSTAT_RS12685, CSTAT_RS03485, CSTAT_RS10415, panC, CSTAT_RS11335

Subsystem: beta-Alanine metabolism